AGORA 1.03 Citrobacter youngae ATCC 29220: Citric acid cycle
Organism: Citrobacter youngae ATCC 29220
26 reactions and 30 genes.

1. succinate dehyrdogenase
   Flavin adenine dinucleotide reduced + Ubiquinone-8 <-> Flavin adenine dinucleotide oxidized + Ubiquinol-8  (cytosol)
   Genes: (500640.5.peg.3218 and 500640.5.peg.3219 and 500640.5.peg.3220 and 500640.5.peg.3221) or (500640.5.peg.512 and 500640.5.peg.513)

2. 3-Carboxy-1-hydroxypropyl-ThPP:lipoamide
   3-Carboxy-1-hydroxypropyl-ThPP + lipoamide <-> S-Succinyldihydrolipoamide + Thiamine diphosphate  (cytosol)
   Genes: 500640.5.peg.3222

3. 2-oxoglutarate dehydrogenase
   2-Oxoglutarate + proton + Thiamine diphosphate -> 3-Carboxy-1-hydroxypropyl-ThPP + carbon dioxide  (cytosol)
   Genes: 500640.5.peg.3222

4. Aconitase, EC 4.2.1.3
   Citrate <-> Isocitrate  (cytosol)
   Genes: 500640.5.peg.1788 or 500640.5.peg.922

5. aconitase (half-reaction B, Isocitrate hydro-lyase), EC 4.2.1.3
   cis-Aconitate + Water <-> Isocitrate  (cytosol)
   Genes: 500640.5.peg.1788 or 500640.5.peg.922

6. Isocitrate Dehydrogenase (NADP)
   Isocitrate + Nicotinamide adenine dinucleotide phosphate -> 2-Oxoglutarate + carbon dioxide + Nicotinamide adenine dinucleotide phosphate - reduced  (cytosol)
   Genes: 500640.5.peg.1219

7. Isocitrate lyase, EC 4.1.3.1
   Isocitrate -> glyoxylate + Succinate  (cytosol)
   Genes: 500640.5.peg.4376

8. succinate dehydrogenase, EC 1.3.5.1
   Flavin adenine dinucleotide oxidized + Succinate <-> Flavin adenine dinucleotide reduced + Fumarate  (cytosol)
   Genes: (500640.5.peg.3218 and 500640.5.peg.3219 and 500640.5.peg.3220 and 500640.5.peg.3221) or (500640.5.peg.510 and 500640.5.peg.511 and 500640.5.peg.512 and 500640.5.peg.513)

9. fumarate reductase
   Fumarate + Menaquinol 8 -> Menaquinone 8 + Succinate  (cytosol)
   Genes: 500640.5.peg.3218 and 500640.5.peg.3219 and 500640.5.peg.3220 and 500640.5.peg.3221 and 500640.5.peg.510 and 500640.5.peg.511 and 500640.5.peg.512 and 500640.5.peg.513

10. Malate dehydrogenase (menaquinone 8 as acceptor)
   (S)-malate(2-) + Menaquinone 8 -> Menaquinol 8 + Oxaloacetate  (cytosol)
   Genes: 500640.5.peg.2367

11. citrate synthase, EC 2.3.3.1, 2.3.3.16, 2.3.3.3
   Acetyl-CoA + Water + Oxaloacetate -> Citrate + Coenzyme A + proton  (cytosol)

12. aconitase (half-reaction A, Citrate hydro-lyase), EC 4.2.1.3
   Citrate <-> cis-Aconitate + Water  (cytosol)
   Genes: 500640.5.peg.1788 or 500640.5.peg.922

13. Citrate Lyase, EC 4.1.3.6
   Citrate -> acetate + Oxaloacetate  (cytosol)
   Genes: 500640.5.peg.3134 and 500640.5.peg.3135 and 500640.5.peg.3136

14. Malate Dehydrogenase, EC 1.1.1.299, 1.1.1.37
   (S)-malate(2-) + Nicotinamide adenine dinucleotide <-> proton + Nicotinamide adenine dinucleotide - reduced + Oxaloacetate  (cytosol)
   Genes: 500640.5.peg.3308 or 500640.5.peg.3910

15. Oxaloacetate synthase, reversible
   Citrate + Coenzyme A + proton <-> Acetyl-CoA + Water + Oxaloacetate  (cytosol)
   Genes: 500640.5.peg.3217

16. phosphoenolpyruvate carboxykinase, EC 4.1.1.49
   ATP + Oxaloacetate -> ADP + carbon dioxide + Phosphoenolpyruvate  (cytosol)
   Genes: 500640.5.peg.372

17. succinate dehydrogenase (irreversible) (menaquinone8)
   Menaquinone 8 + Succinate -> Fumarate + Menaquinol 8  (cytosol)
   Genes: (500640.5.peg.3218 and 500640.5.peg.3219 and 500640.5.peg.3220 and 500640.5.peg.3221) or (500640.5.peg.510 and 500640.5.peg.511 and 500640.5.peg.512 and 500640.5.peg.513)

18. fumarate reductase, EC 1.3.99.1
   2-Demethylmenaquinol 8 + Fumarate -> 2-Demethylmenaquinone 8 + Succinate  (cytosol)
   Genes: 500640.5.peg.3218 and 500640.5.peg.3219 and 500640.5.peg.3220 and 500640.5.peg.3221 and 500640.5.peg.510 and 500640.5.peg.511 and 500640.5.peg.512 and 500640.5.peg.513

19. succinate dehydrogenase (irreversible)
   Ubiquinone-8 + Succinate -> Fumarate + Ubiquinol-8  (cytosol)
   Genes: (500640.5.peg.3218 and 500640.5.peg.3219 and 500640.5.peg.3220 and 500640.5.peg.3221) or (500640.5.peg.510 and 500640.5.peg.511 and 500640.5.peg.512 and 500640.5.peg.513)

20. fumarate reductase
   Fumarate + Ubiquinol-8 -> Ubiquinone-8 + Succinate  (cytosol)

21. succinyl-CoA synthetase (ADP-forming), EC 6.2.1.5
   ATP + Coenzyme A + Succinate <-> ADP + hydrogenphosphate + Succinyl-CoA  (cytosol)
   Genes: 500640.5.peg.3224 and 500640.5.peg.3225

22. succinyl-CoA:enzyme N6-(dihydrolipoyl)lysine S-succinyltransferase, irreversible
   dihydrolipoamide + Succinyl-CoA -> S-Succinyldihydrolipoamide + Coenzyme A  (cytosol)
   Genes: 500640.5.peg.3223

23. Fumarase, EC 4.2.1.2
   Fumarate + Water <-> (S)-malate(2-)  (cytosol)
   Genes: 500640.5.peg.1485 or 500640.5.peg.1486 or 500640.5.peg.3230 or 500640.5.peg.4498

24. (S)-Malate:FAD oxidoreductase, irreversible
   Flavin adenine dinucleotide oxidized + (S)-malate(2-) -> Flavin adenine dinucleotide reduced + Oxaloacetate  (cytosol)
   Genes: 500640.5.peg.2367

25. Malate dehydrogenase (ubiquinone 8 as acceptor)
   (S)-malate(2-) + Ubiquinone-8 -> Oxaloacetate + Ubiquinol-8  (cytosol)
   Genes: 500640.5.peg.2367

26. malic enzyme (NAD), EC 1.1.1.38, 1.1.1.39
   (S)-malate(2-) + Nicotinamide adenine dinucleotide -> carbon dioxide + Nicotinamide adenine dinucleotide - reduced + pyruvate  (cytosol)
   Genes: 500640.5.peg.1597 or 500640.5.peg.4096

Genes: 500640.5.peg.3222, 500640.5.peg.1788, 500640.5.peg.922, 500640.5.peg.3134, 500640.5.peg.3135, 500640.5.peg.3136, 500640.5.peg.3218, 500640.5.peg.3219, 500640.5.peg.3220, 500640.5.peg.3221, 500640.5.peg.510, 500640.5.peg.511, 500640.5.peg.512, 500640.5.peg.513, 500640.5.peg.1485, 500640.5.peg.1486, 500640.5.peg.3230, 500640.5.peg.4498, 500640.5.peg.1219, 500640.5.peg.4376, 500640.5.peg.2367, 500640.5.peg.3308, 500640.5.peg.3910, 500640.5.peg.1597, 500640.5.peg.4096, 500640.5.peg.3217, 500640.5.peg.372, 500640.5.peg.3224, 500640.5.peg.3225, 500640.5.peg.3223